# Alanine, aspartate and glutamate metabolism - Chlamydia trachomatis Sweden2
KEGG pathway csw00250
Organism: Chlamydia trachomatis Sweden2 (Prokaryotes > Bacteria > Chlamydiota > Chlamydia)
Derived from the reference map by orthology, which does not show that the pathway is active here.
Class: Metabolism > Amino acid metabolism

Reactions
  L-Glutamine => D-Glucosamine 6-phosphate. L-Glutamine + D-Fructose 6-phosphate <=> L-Glutamate + D-Glucosamine 6-phosphate (R00768, EC 2.6.1.16). Catalysed by glutamine---fructose-6-phosphate transaminase (isomerizing): glmS (SW2_8311).
  L-Aspartate <=> Oxaloacetate. L-Aspartate + 2-Oxoglutarate <=> Oxaloacetate + L-Glutamate (R00355, EC 2.6.1.1). Catalysed by aspartate aminotransferase: aspC (SW2_6481).
